One subsystem of Path2Models BMID000000140405, a genome-scale metabolic model of Rickettsia bellii (strain RML369-C): 18 reactions and 10 genes.
The model assigns no subsystems; reactions are grouped by the KEGG pathway of their KEGG reaction, so a group may be only a fragment of its pathway. Arrows are two-way because the pipeline did not curate directions.

reaction | equation | compartment | EC | gene rule | PMID
alpha-D-Glucose 6-phosphate ketol-isomerase | alpha-D-glucose 6-phosphate(2-) <-> beta-D-glucose 6-phosphate(2-) | intracellular | 5.1.3.15, 5.3.1.9 | - | -
D-glucose-6-phosphate aldose-ketose-isomerase | beta-D-fructofuranose 6-phosphate(2-) <-> beta-D-glucose 6-phosphate(2-) | intracellular | 5.3.1.9 | - | -
D-glucose 1-epimerase | beta-D-glucose <-> alpha-D-glucose | intracellular | 5.1.3.3 | - | -
ATP:3-phospho-D-glycerate 1-phosphotransferase | 3-phosphonato-D-glyceroyl phosphate(4-) + ADP <-> 3-phospho-D-glycerate + ATP | intracellular | 2.7.2.3 | - | -
2-Phospho-D-glycerate 2,3-phosphomutase | 3-phospho-D-glycerate <-> 2-phospho-D-glycerate | intracellular | 5.4.2.1, 5.4.2.4 | - | -
2-phospho-D-glycerate hydro-lyase (phosphoenolpyruvate-forming) | H2O + phosphoenolpyruvate <-> 2-phospho-D-glycerate | intracellular | 4.2.1.11 | - | -
D-glyceraldehyde-3-phosphate:NAD+ oxidoreductase (phosphorylating) | H(+) + NADH(2-) + 3-phosphonato-D-glyceroyl phosphate(4-) <-> D-glyceraldehyde 3-phosphate + NAD(+) + phosphate | intracellular | 1.2.1.12, 1.2.1.13, 1.2.1.59 | - | -
D-glyceraldehyde-3-phosphate aldose-ketose-isomerase | glycerone phosphate <-> D-glyceraldehyde 3-phosphate | intracellular | 5.3.1.1 | - | -
D-fructose-1,6-bisphosphate D-glyceraldehyde-3-phosphate-lyase (glycerone-phosphate-forming) | D-fructofuranose 1,6-bisphosphate(4-) <-> D-glyceraldehyde 3-phosphate + glycerone phosphate | intracellular | 4.1.2.13 | - | -
enzyme N6-(dihydrolipoyl)lysine:NAD+ oxidoreductase | H(+) + NADH(2-) + Enzyme N6-(lipoyl)lysine <-> dihydrolipoylprotein + NAD(+) | intracellular | 1.8.1.4 | RBE_0091 or RBE_0578 or RBE_1098 or RBE_1099 or RBE_0259 or RBE_0260 or RBE_0300 | -
acetyl-CoA:enzyme N6-(dihydrolipoyl)lysine S-acetyltransferase | dihydrolipoylprotein + acetyl-CoA(4-) <-> CoA + [Dihydrolipoyllysine-residue acetyltransferase] S-acetyldihydrolipoyllysine | intracellular | 2.3.1.12 | RBE_0300 or RBE_0091 or RBE_0259 or RBE_0260 or RBE_0578 | -
R03270 | H(+) + [Dihydrolipoyllysine-residue acetyltransferase] S-acetyldihydrolipoyllysine + Thiamine diphosphate <-> 2-Hydroxyethyl-ThPP + Enzyme N6-(lipoyl)lysine | intracellular | 1.2.4.1 | RBE_0259 or RBE_0260 or RBE_0091 or RBE_0300 or RBE_0578 | -
pyruvate:thiamin diphosphate acetaldehydetransferase (decarboxylating) | H(+) + H(+) + pyruvate + Thiamine diphosphate <-> CO(2) + 2-Hydroxyethyl-ThPP | intracellular | 1.2.4.1, 2.2.1.6, 4.1.1.1 | RBE_0259 or RBE_0260 or RBE_0091 or RBE_0300 or RBE_0578 or MetaCyc_GJCY_265_MONOMER or MetaCyc_GJCY_266_MONOMER | -
pyruvate:ferredoxin 2-oxidoreductase (CoA-acetylating) | H(+) + CO(2) + reduced ferredoxin + acetyl-CoA(4-) <-> CoA + oxidized ferredoxin + pyruvate | intracellular | 1.2.7.-, 1.2.7.1 | RBE_0091 or RBE_0259 or RBE_0260 or RBE_0300 or RBE_0578 | -
ATP:pyruvate 2-O-phosphotransferase | pyruvate + ATP <-> H(+) + ADP + phosphoenolpyruvate | intracellular | 2.7.1.40 | RBE_1353 | -
ATP:oxaloacetate carboxy-lyase (transphosphorylating;phosphoenolpyruvate-forming) | CO(2) + ADP + phosphoenolpyruvate <-> ATP + oxaloacetate | intracellular | 4.1.1.49 | - | -
ethanol:NAD+ oxidoreductase | H(+) + NADH(2-) + acetaldehyde <-> ethanol + NAD(+) | intracellular | 1.1.1.1, 1.1.1.6, 1.1.1.71, 1.1.1.78 | - | -
D-Fructose-1,6-bisphosphate 1-phosphohydrolase | H2O + D-fructofuranose 1,6-bisphosphate(4-) <-> beta-D-fructofuranose 6-phosphate(2-) + phosphate | intracellular | 3.1.3.11 | - | -

Subsystem: Glycolysis / Gluconeogenesis